AGORA2 Clostridiaceae nov ERR2221328: Starch and sucrose metabolism
Organism: Clostridiaceae nov ERR2221328
18 reactions and 12 genes.

1. Amylomaltase (maltotriose) (AMALT1), EC 2.4.1.25
   Maltose + maltotriose => D-glucose + Maltotetraose  (cytosol)
   Genes: ERR2221328.contigs.RAST.CDS.469
   MetaNetX MNXR94163

2. beta-glucosidase (methyl-alpha-D-glucoside) (MADGBG), EC 3.2.1.21
   H2O + alpha-Methyl-D-glucoside <=> D-glucose + methanol  (cytosol)
   Genes: ERR2221328.contigs.RAST.CDS.440
   MetaNetX MNXR94312

3. beta-glucosidase (MBDGBG), EC 3.2.1.21
   H2O + beta-Methylglucoside <=> D-glucose + methanol  (cytosol)
   Genes: ERR2221328.contigs.RAST.CDS.440
   MetaNetX MNXR94313

4. Maltose phosphorylase (MLTP4), EC 2.4.1.8
   Maltose + phosphate <=> beta D-Glucose 1-phosphate + D-glucose  (cytosol)
   Genes: ERR2221328.contigs.RAST.CDS.1520 and ERR2221328.contigs.RAST.CDS.1520
   MetaNetX MNXR93724

5. alpha,alpha-Trehalose:orthophosphate beta-D-glucosyltransferase (TREGLUDR2), EC 2.4.1.64
   phosphate + Trehalose <=> beta D-Glucose 1-phosphate + D-glucose  (cytosol)
   Genes: ERR2221328.contigs.RAST.CDS.1520 and ERR2221328.contigs.RAST.CDS.1520
   MetaNetX MNXR93767

6. Amylomaltase (maltotetraose) (AMALT2), EC 2.4.1.25
   Maltose + Maltotetraose => D-glucose + maltopentaose  (cytosol)
   Genes: ERR2221328.contigs.RAST.CDS.469
   MetaNetX MNXR94164

7. Amylomaltase (maltopentaose) (AMALT3), EC 2.4.1.25
   Maltose + maltopentaose => D-glucose + Maltohexaose  (cytosol)
   Genes: ERR2221328.contigs.RAST.CDS.469
   MetaNetX MNXR94165

8. Amylomaltase (maltohexaose) (AMALT4), EC 2.4.1.25
   Maltose + Maltohexaose => D-glucose + maltoheptaose  (cytosol)
   Genes: ERR2221328.contigs.RAST.CDS.469
   MetaNetX MNXR94166

9. Maltodextrin phosphorylase (maltoheptaose) (MLTP3), EC 2.4.1.1
   maltoheptaose + phosphate <=> D-Glucose 1-phosphate + Maltohexaose  (cytosol)
   Genes: ERR2221328.contigs.RAST.CDS.468
   MetaNetX MNXR39736

10. Maltodextrin phosphorylase (maltopentaose) (MLTP1), EC 2.4.1.1
   maltopentaose + phosphate <=> D-Glucose 1-phosphate + Maltotetraose  (cytosol)
   Genes: ERR2221328.contigs.RAST.CDS.468
   MetaNetX MNXR83380

11. Maltodextrin phosphorylase (maltohexaose) (MLTP2), EC 2.4.1.1
   Maltohexaose + phosphate <=> D-Glucose 1-phosphate + maltopentaose  (cytosol)
   Genes: ERR2221328.contigs.RAST.CDS.468
   MetaNetX MNXR39735

12. 1,4-beta-D-Glucan glucohydrolase (BGLA), EC 3.2.1.21
   cellobiose + H2O => 2 D-glucose  (cytosol)
   Genes: ERR2221328.contigs.RAST.CDS.440
   MetaNetX MNXR6106

13. beta-fructofuranosidase (FFSD), EC 3.2.1.26
   H2O + Sucrose 6-phosphate => D-Fructose + D-Glucose 6-phosphate  (cytosol)
   Genes: ERR2221328.contigs.RAST.CDS.1599
   MetaNetX MNXR82862

14. glycogen synthase (ADPGlc) (GLCS1), EC 2.4.1.21
   ADP alpha-D-glucoside(2-) => ADP + Glycogen + H+  (cytosol)
   Genes: ERR2221328.contigs.RAST.CDS.32
   MetaNetX MNXR80378

15. glycogen phosphorylase (GLCP)
   Glycogen + phosphate => D-Glucose 1-phosphate  (cytosol)
   Genes: ERR2221328.contigs.RAST.CDS.468 or ERR2221328.contigs.RAST.CDS.33
   MetaNetX MNXR93939

16. Alpha-Glucosidase (MALT), EC 3.2.1.20
   H2O + Maltose => 2 D-glucose  (cytosol)
   Genes: (ERR2221328.contigs.RAST.CDS.1238 or ERR2221328.contigs.RAST.CDS.470) or ERR2221328.contigs.RAST.CDS.680
   KEGG R00028; MetaNetX MNXR101350

17. maltose O-acetyltransferase (MALTATr), EC 2.3.1.79
   Acetyl-CoA + Maltose <=> Acetyl-maltose + CoA  (cytosol)
   Genes: ERR2221328.contigs.RAST.CDS.988
   MetaNetX MNXR3392

18. trehalose-6-phosphate hydrolase (TRE6PH), EC 3.2.1.93
   H2O + alpha,alpha-Trehalose 6-phosphate => D-Glucose 6-phosphate + D-glucose  (cytosol)
   Genes: ERR2221328.contigs.RAST.CDS.1125
   MetaNetX MNXR93690